One subsystem of AGORA2 Staphylococcus aureus M1010, a genome-scale metabolic model of Staphylococcus aureus M1010, version 2.01: 184 reactions and 147 genes (part 2 of 2).

- ATP [cytosol] + Glycylphenylalanine [extracellular space] + H2O [cytosol] -> ADP [cytosol] + Glycylphenylalanine [cytosol] + H+ [cytosol] + phosphate [cytosol]. Glycyl-L-phenylalanine transport via ABC system, encoded by (U53_RS06230 or U53_RS06210) or (U53_RS06240 or U53_RS06200) or (U53_RS06205 or U53_RS06225) or U53_RS13810 or (U53_RS16140 or U53_RS06220 or U53_RS06215). MetaNetX MNXR29610.
- ATP [cytosol] + Glycylproline [extracellular space] + H2O [cytosol] -> ADP [cytosol] + Glycylproline [cytosol] + H+ [cytosol] + phosphate [cytosol]. Glycyl-L-proline transport via ABC system, encoded by (U53_RS06210 or U53_RS06230) or (U53_RS06240 or U53_RS06200) or (U53_RS06205 or U53_RS06225) or U53_RS13810 or (U53_RS16140 or U53_RS06220 or U53_RS06215). MetaNetX MNXR27780.
- ATP [cytosol] + Glycyl-L-tyrosine [extracellular space] + H2O [cytosol] -> ADP [cytosol] + Glycyl-L-tyrosine [cytosol] + H+ [cytosol] + phosphate [cytosol]. Glycyl-L-tyrosine transport via ABC system, encoded by (U53_RS06230 or U53_RS06210) or (U53_RS06200 or U53_RS06240) or (U53_RS06205 or U53_RS06225) or U53_RS13810 or (U53_RS06215 or U53_RS06220 or U53_RS16140). MetaNetX MNXR29611.
- Glycine [extracellular space] + H+ [extracellular space] <-> Glycine [cytosol] + H+ [cytosol]. Glycine Reversible Transport via Proton Symport, encoded by 1158708.3.1195_7.peg or 1158708.3.1910_7.peg. MetaNetX MNXR100368.
- H2O [extracellular space] <-> H2O [cytosol]. H2O Transport via Diffusion, no gene assigned. MetaNetX MNXR98641.
- Hydrogen sulfide [extracellular space] <-> Hydrogen sulfide [cytosol]. h2s transport (diffusion), no gene assigned. MetaNetX MNXR31666.
- ATP [cytosol] + H2O [cytosol] + Protoheme [extracellular space] -> ADP [cytosol] + H+ [cytosol] + Protoheme [cytosol] + phosphate [cytosol]. Heme transport via ABC system (EC 3.6.3.41), encoded by U53_RS12405 and U53_RS12400 and (U53_RS12410 or U53_RS06445 or U53_RS15540). MetaNetX MNXR76153.
- ATP [cytosol] + H2O [cytosol] + Hg2+ [cytosol] -> ADP [cytosol] + H+ [cytosol] + Hg2+ [extracellular space] + phosphate [cytosol]. Mercury (Hg+2) ABC transporter, encoded by U53_RS14250. MetaNetX MNXR2956.
- L-histidine [cytosol] <-> L-histidine [extracellular space]. Transport of L-Histidine by Y+ Transporter, encoded by 1158708.3.1789_16.peg.
- H+ [extracellular space] + L-isoleucine [extracellular space] <-> H+ [cytosol] + L-isoleucine [cytosol]. L-isoleucine reversible transport via proton symport, encoded by U53_RS08560 or U53_RS15890 or U53_RS16475. MetaNetX MNXR3095.
- L-isoleucine [extracellular space] + Sodium [extracellular space] -> L-isoleucine [cytosol] + Sodium [cytosol]. Transport of L-Isoleucine  via Sodium Symport, encoded by 1158708.3.907_27.peg. MetaNetX MNXR100823.
- H+ [extracellular space] + Inosine [extracellular space] <-> H+ [cytosol] + Inosine [cytosol]. Inosine Transport in via Proton Symport, Reversible, encoded by U53_RS04065. MetaNetX MNXR100850.
- Lactose [extracellular space] + Phosphoenolpyruvate [cytosol] -> Lactose 6-phosphate [cytosol] + Pyruvate [cytosol]. Lactose transport via PEP:Pyr PTS (EC 2.8.3.1), encoded by U53_RS12475 or U53_RS12480 or U53_RS12475. MetaNetX MNXR3198.
- H+ [extracellular space] + L-leucine [extracellular space] <-> H+ [cytosol] + L-leucine [cytosol]. L-leucine reversible transport via proton symport, encoded by U53_RS16475 or U53_RS15890 or U53_RS08560. MetaNetX MNXR3223.
- L-leucine [extracellular space] + Sodium [extracellular space] -> L-leucine [cytosol] + Sodium [cytosol]. Transport of L-Leucine via Sodium Symport, encoded by 1158708.3.907_27.peg. MetaNetX MNXR101056.
- H+ [extracellular space] + L-lysine [cytosol] -> H+ [cytosol] + L-lysine [extracellular space]. L-lysine transport out via proton antiport (cytoplasm to extracellular), encoded by U53_RS05455.
- H+ [extracellular space] + L-lactate [extracellular space] <-> H+ [cytosol] + L-lactate [cytosol]. L-Lactate Reversible Transport via Proton Symport, encoded by U53_RS15515 or U53_RS13320. MetaNetX MNXR101277.
- L-malate [extracellular space] + Sodium [extracellular space] <-> L-malate [cytosol] + Sodium [cytosol]. na1[c]/malate symporter, encoded by U53_RS14930. MetaNetX MNXR27594.
- H+ [extracellular space] + L-malate [extracellular space] <-> H+ [cytosol] + L-malate [cytosol]. L-malate reversible transport via proton symport, encoded by U53_RS14930. MetaNetX MNXR3409.
- ATP [cytosol] + H2O [cytosol] + Maltohexaose [extracellular space] -> ADP [cytosol] + H+ [cytosol] + Maltohexaose [cytosol] + phosphate [cytosol]. maltohexaose transport via ABC system, encoded by U53_RS16035 or U53_RS16040 or U53_RS16025 or U53_RS16030. MetaNetX MNXR55687.
- ATP [cytosol] + H2O [cytosol] + maltotriose [extracellular space] -> ADP [cytosol] + H+ [cytosol] + maltotriose [cytosol] + phosphate [cytosol]. Maltotriose transport via ABC system (EC 3.6.3), encoded by U53_RS16025 and U53_RS16035 and U53_RS16030 and U53_RS16040. MetaNetX MNXR55689.
- ATP [cytosol] + H2O [cytosol] + Maltose [extracellular space] -> ADP [cytosol] + H+ [cytosol] + Maltose [cytosol] + phosphate [cytosol]. maltose transport via ABC system (EC 3.6.3.19), encoded by U53_RS16025 or U53_RS16025 or (U53_RS16040 and U53_RS16030 and U53_RS16035). MetaNetX MNXR3403.
- Maltose [extracellular space] + Phosphoenolpyruvate [cytosol] -> Maltose 6-phosphate [cytosol] + Pyruvate [cytosol]. maltose transport via PEP:Pyr PTS, encoded by unknown gene and U53_RS16165 and U53_RS06670 and U53_RS16165. MetaNetX MNXR3404.
- D-Mannose 6-phosphate [extracellular space] + 2 phosphate [cytosol] -> D-Mannose 6-phosphate [cytosol] + 2 phosphate [extracellular space]. Mannose-6-phosphate transport via phosphate antiport, encoded by U53_RS16065. MetaNetX MNXR3419.
- ATP [cytosol] + H2O [cytosol] + D-Mannose [extracellular space] -> ADP [cytosol] + H+ [cytosol] + D-Mannose [cytosol] + phosphate [cytosol]. mannose transport via ABC transporter, no gene assigned.
- D-Mannose [extracellular space] + Phosphoenolpyruvate [cytosol] -> D-Mannose 6-phosphate [cytosol] + Pyruvate [cytosol]. D-mannose transport via PEP:Pyr PTS, encoded by U53_RS14670 and U53_RS14670 and U53_RS06670 and U53_RS14670 and unknown gene. MetaNetX MNXR3429.
- ATP [cytosol] + H2O [cytosol] + L-methionyl-L-alanine [extracellular space] -> ADP [cytosol] + H+ [cytosol] + L-methionyl-L-alanine [cytosol] + phosphate [cytosol]. L-methionyl-L-alanine transport via ABC system, encoded by (U53_RS06210 or U53_RS06230) or (U53_RS06240 or U53_RS06200) or (U53_RS06205 or U53_RS06225) or U53_RS13810 or (U53_RS16140 or U53_RS06215 or U53_RS06220). MetaNetX MNXR79907.
- ATP [cytosol] + H2O [cytosol] + D-Methionine [extracellular space] -> ADP [cytosol] + H+ [cytosol] + D-Methionine [cytosol] + phosphate [cytosol]. D-methionine transport via ABC system, encoded by unknown gene and (U53_RS05525 or U53_RS17115) and (U53_RS17110 or U53_RS05520). MetaNetX MNXR3489.
- ATP [cytosol] + H2O [cytosol] + L-Methionine Sulfoxide [extracellular space] -> ADP [cytosol] + H+ [cytosol] + L-Methionine Sulfoxide [cytosol] + phosphate [cytosol]. L-methionine S-oxide transport via ABC system, encoded by (U53_RS05525 or U53_RS17115) and unknown gene and (U53_RS17110 or U53_RS05520). MetaNetX MNXR3496.
- ATP [cytosol] + H2O [cytosol] + L-methionine-R-sulfoxide [extracellular space] -> ADP [cytosol] + H+ [cytosol] + L-methionine-R-sulfoxide [cytosol] + phosphate [cytosol]. L-methionine R-oxide transport via ABC system, encoded by (U53_RS17110 or U53_RS05520) and unknown gene and (U53_RS05525 or U53_RS17115). MetaNetX MNXR27805.
- ATP [cytosol] + H2O [cytosol] + L-methionine [extracellular space] -> ADP [cytosol] + H+ [cytosol] + L-methionine [cytosol] + phosphate [cytosol]. L-methionine transport via ABC system, encoded by 1158708.3.2153_28.peg or 1158708.3.2155_26.peg or 1158708.3.2607_23.peg or 1158708.3.2608_24.peg or 1158708.3.294_23.peg. MetaNetX MNXR3503.
- H+ [extracellular space] + L-methionine [extracellular space] <-> H+ [cytosol] + L-methionine [cytosol]. L-methionine reversible transport via proton symport, encoded by 1158708.3.1799.peg.
- Menaquinone 8 [cytosol] <-> Menaquinone 8 [extracellular space]. Menaquinone Secretion/ Uptake (Menaquinone 8), no gene assigned.
- D-Mannitol [extracellular space] + Phosphoenolpyruvate [cytosol] -> D-Mannitol 1-phosphate [cytosol] + Pyruvate [cytosol]. mannitol transport via PEP:Pyr PTS, encoded by unknown gene and U53_RS12265 and U53_RS06670 and U53_RS12275 and U53_RS12265. MetaNetX MNXR38088.
- ATP [cytosol] + H2O [cytosol] + Mn2+ [extracellular space] -> ADP [cytosol] + H+ [cytosol] + Mn2+ [cytosol] + phosphate [cytosol]. manganese transport via ABC system (EC 3.6.3.35), encoded by U53_RS04620 and unknown gene and U53_RS04615 and U53_RS04610. MetaNetX MNXR19986.
- H+ [extracellular space] + Mn2+ [extracellular space] -> H+ [cytosol] + Mn2+ [cytosol]. manganese transport in via proton symport, encoded by U53_RS06775. MetaNetX MNXR69476.
- Menaquinone 7 [cytosol] -> Menaquinone 7 [extracellular space]. Menaquinone 7 secretion, no gene assigned.
- H+ [cytosol] + Nicotinate [cytosol] <-> H+ [extracellular space] + Nicotinate [extracellular space]. Nicotinic acid transport by proton symport reversible, no gene assigned.
- H+ [extracellular space] + Sodium [cytosol] -> H+ [cytosol] + Sodium [extracellular space]. sodium transport out via proton antiport, encoded by (U53_RS06310 or U53_RS13675 or U53_RS04600) or (U53_RS12990 and (U53_RS06310 or U53_RS13675 or U53_RS04600)).
- H+ [cytosol] + Nicotinamide [cytosol] <-> H+ [extracellular space] + Nicotinamide [extracellular space]. Nicotinamide transport by proton symport reversible, no gene assigned. MetaNetX MNXR29121.
- Ammonium [extracellular space] <-> Ammonium [cytosol]. Transport of Ammonium ion (EC 3.2.1.18), no gene assigned. MetaNetX MNXR82602.
- ATP [cytosol] + H2O [cytosol] + nickel [extracellular space] -> ADP [cytosol] + H+ [cytosol] + nickel [cytosol] + phosphate [cytosol]. nickel transport via ABC system (EC 3.6.3.24), encoded by U53_RS14945. MetaNetX MNXR19978.
- H+ [extracellular space] + Nitrate [extracellular space] -> H+ [cytosol] + Nitrate [cytosol]. nitrate transport in via proton symport, encoded by U53_RS13420. MetaNetX MNXR3846.
- Nitrite [cytosol] + Nitrate [extracellular space] -> Nitrite [extracellular space] + Nitrate [cytosol]. nitrate transport in via nitrite antiport, encoded by 1158708.3.1861_15.peg.
- O2 [extracellular space] -> O2 [cytosol]. O2 transport in via diffusion, no gene assigned.
- ATP [cytosol] + H2O [cytosol] + Lead [cytosol] -> ADP [cytosol] + H+ [cytosol] + Lead [extracellular space] + phosphate [cytosol]. Lead (Pb+2) ABC transporter, encoded by U53_RS14250. MetaNetX MNXR94339.
- Pimelate [extracellular space] <-> Pimelate [cytosol]. pimelate transport via diffusion, reversible, no gene assigned.
- ATP [cytosol] + H2O [cytosol] + phosphate [extracellular space] -> ADP [cytosol] + H+ [cytosol] + 2 phosphate [cytosol]. phosphate transport via ABC system (EC 3.6.3.27), encoded by U53_RS08470 and U53_RS08465 and U53_RS08460 and U53_RS08455. MetaNetX MNXR4293.
- H+ [extracellular space] + phosphate [extracellular space] -> H+ [cytosol] + phosphate [cytosol]. PIt6b irreversible, encoded by U53_RS04770.
- 3 Sodium [extracellular space] + phosphate [extracellular space] -> 3 Sodium [cytosol] + phosphate [cytosol]. PIt7ir, encoded by U53_RS15490.
- Sodium [extracellular space] + (R)-Pantothenate [extracellular space] -> Sodium [cytosol] + (R)-Pantothenate [cytosol]. Pantothenate sodium symporter, encoded by 1158708.3.1397_1.peg. MetaNetX MNXR103054.
- H+ [cytosol] + Diphosphate [cytosol] -> H+ [extracellular space] + Diphosphate [extracellular space]. Diphosphate export via proton symport, encoded by U53_RS04770. MetaNetX MNXR29077.
- L-proline [extracellular space] <-> L-proline [cytosol]. Transport of Proline via Pat4, encoded by U53_RS04330. MetaNetX MNXR4457.
- H+ [extracellular space] + L-proline [extracellular space] -> H+ [cytosol] + L-proline [cytosol]. L proline transport in via proton symport, encoded by U53_RS04330.
- Sodium [extracellular space] + L-proline [extracellular space] -> Sodium [cytosol] + L-proline [cytosol]. Na+/Proline-L Symporter, encoded by U53_RS11125. MetaNetX MNXR103197.
- ATP [cytosol] + H2O [cytosol] + Putrescine [extracellular space] -> ADP [cytosol] + H+ [cytosol] + phosphate [cytosol] + Putrescine [cytosol]. Putrescine-ABC transport (EC 3.6.3.31), encoded by U53_RS06755 and unknown gene and U53_RS06745 and U53_RS06750 and unknown genes and U53_RS06760. MetaNetX MNXR29076.
- H+ [extracellular space] + Riboflavin [extracellular space] <-> H+ [cytosol] + Riboflavin [cytosol]. riboflavin transport in via proton symport reversible, encoded by U53_RS08925. MetaNetX MNXR4624.
- Phosphoenolpyruvate [cytosol] + Salicin [extracellular space] -> Pyruvate [cytosol] + Salicin 6-phosphate [cytosol]. salicin transport via PEP:Pyr PTS, encoded by unknown genes and U53_RS06670 and unknown genes. MetaNetX MNXR55898.
- Phosphoenolpyruvate [cytosol] + D-glucitol [extracellular space] -> Pyruvate [cytosol] + D-Sorbitol 6-phosphate [cytosol]. D sorbitol transport via PEPPyr PTS, encoded by unknown genes and U53_RS06670 and unknown genes. MetaNetX MNXR4785.
- H+ [extracellular space] + L-serine [extracellular space] <-> H+ [cytosol] + L-serine [cytosol]. L-serine reversible transport via proton symport, encoded by U53_RS09950 or U53_RS13670. MetaNetX MNXR104352.
- ATP [cytosol] + H2O [cytosol] + Siroheme [extracellular space] -> ADP [cytosol] + H+ [cytosol] + phosphate [cytosol] + Siroheme [cytosol]. Siroheme transport via ABC system, no gene assigned.
- H+ [extracellular space] + sulfate [extracellular space] <-> H+ [cytosol] + sulfate [cytosol]. sulfate transport in via proton symport, no gene assigned. MetaNetX MNXR4870.
- ATP [cytosol] + H2O [cytosol] + Spermidine [extracellular space] -> ADP [cytosol] + H+ [cytosol] + phosphate [cytosol] + Spermidine [cytosol]. spermidine transport via ABC system (EC 3.6.3.31), encoded by unknown genes and U53_RS06760 and U53_RS06755 and unknown gene and U53_RS06750 and U53_RS06745. MetaNetX MNXR29075.
- H+ [extracellular space] + Succinate [extracellular space] <-> H+ [cytosol] + Succinate [cytosol]. succinate transport via proton symport, no gene assigned. MetaNetX MNXR4949.
- Phosphoenolpyruvate [cytosol] + Sucrose [extracellular space] -> Pyruvate [cytosol] + Sucrose 6-phosphate [cytosol]. sucrose transport via PEP:Pyr PTS (EC 2.7.1.69), encoded by U53_RS13375 and unknown gene and U53_RS13375 and U53_RS06670. MetaNetX MNXR4963.
- H+ [extracellular space] + Thymidine [extracellular space] <-> H+ [cytosol] + Thymidine [cytosol]. Thymidine Transport in via Proton Symport Reversible, encoded by U53_RS04065. MetaNetX MNXR5042.
- Sodium [extracellular space] + Thymidine [extracellular space] -> Sodium [cytosol] + Thymidine [cytosol]. Thymidine Transport in via Sodium Symport, encoded by U53_RS16510. MetaNetX MNXR104819.
- H+ [extracellular space] + Trimethylamine N-oxide [extracellular space] <-> H+ [cytosol] + Trimethylamine N-oxide [cytosol]. Trimethylamine N-oxide transport via proton symport, reversible, no gene assigned.
- H+ [extracellular space] + trimethylamine [extracellular space] <-> H+ [cytosol] + trimethylamine [cytosol]. Trimethylamine transport via proton symport, reversible, no gene assigned.
- Phosphoenolpyruvate [cytosol] + Trehalose [extracellular space] -> Pyruvate [cytosol] + alpha,alpha-Trehalose 6-phosphate [cytosol]. trehalose transport via PEP:Pyr PTS (EC 2.7.1.69), encoded by U53_RS06670 and U53_RS17165 and U53_RS17165 and unknown gene. MetaNetX MNXR5126.
- H+ [extracellular space] + uracil [extracellular space] -> H+ [cytosol] + uracil [cytosol]. uracil transport in via proton symport, encoded by U53_RS07520.
- Urea [extracellular space] <-> Urea [cytosol]. Urea Transport via Facilitate Diffusion, encoded by U53_RS12925. MetaNetX MNXR105156.
- H+ [extracellular space] + Uridine [extracellular space] <-> H+ [cytosol] + Uridine [cytosol]. Uridine Transport in via Proton Symport Reversible, encoded by U53_RS04065. MetaNetX MNXR5310.
- Sodium [extracellular space] + Uridine [extracellular space] -> Sodium [cytosol] + Uridine [cytosol]. Uridine Transport in via Sodium Symport, encoded by U53_RS16510. MetaNetX MNXR105167.
- H+ [extracellular space] + L-valine [extracellular space] <-> H+ [cytosol] + L-valine [cytosol]. L-valine reversible transport via proton symport, encoded by U53_RS08560 or U53_RS15890 or U53_RS16475. MetaNetX MNXR5323.
- Sodium [extracellular space] + L-valine [extracellular space] -> Sodium [cytosol] + L-valine [cytosol]. L-Valine Transport in via Sodium Symport, encoded by 1158708.3.907_27.peg. MetaNetX MNXR105189.
- H+ [extracellular space] + Xanthine [extracellular space] -> H+ [cytosol] + Xanthine [cytosol]. xanthine transport in via proton symport, encoded by 1158708.3.2559.peg.
- ATP [cytosol] + H2O [cytosol] + Zinc [extracellular space] -> ADP [cytosol] + H+ [cytosol] + phosphate [cytosol] + Zinc [cytosol]. zinc transport via ABC system (EC 3.6.3.5), encoded by U53_RS09275 and U53_RS09270 and unknown gene. MetaNetX MNXR5385.
- L-glutamate [extracellular space] + Sodium [extracellular space] -> L-glutamate [cytosol] + Sodium [cytosol]. Major Facilitator (Mfs) Tcdb:2.A.18.6.3, encoded by U53_RS13210.
- formaldehyde [extracellular space] <-> formaldehyde [cytosol]. Free Diffusion, no gene assigned. MetaNetX MNXR99238.
- Chloride [extracellular space] <-> Chloride [cytosol]. Major Facilitator(MFS) TCDB:2.A.1.14.6, no gene assigned. MetaNetX MNXR1218.
- Adenosylcobalamin [extracellular space] + ATP [cytosol] + H2O [cytosol] -> Adenosylcobalamin [cytosol] + ADP [cytosol] + H+ [cytosol] + phosphate [cytosol]. Adenosylcobalamin transport via ABC system, encoded by 1158708.3.1651_55.peg or 1158708.3.92_55.peg. MetaNetX MNXR79875.
- Adenosylcobalamin [cytosol] -> Adenosylcobalamin [extracellular space]. Release of B12 by SIMPle Diffusion, no gene assigned.
- ATP [cytosol] + Cob(I)alamin [extracellular space] + H2O [cytosol] -> ADP [cytosol] + Cob(I)alamin [cytosol] + H+ [cytosol] + phosphate [cytosol]. Cob(1)alamin transport via ABC system (EC 3.6.3.33), no gene assigned. MetaNetX MNXR81871.
- Cob(I)alamin [cytosol] -> Cob(I)alamin [extracellular space]. Cobalamin secretion, no gene assigned.
- ATP [cytosol] + Cu2+ [extracellular space] + H2O [cytosol] -> ADP [cytosol] + Cu2+ [cytosol] + H+ [cytosol] + phosphate [cytosol]. Copper transport via ABC system (EC 3.6.3.4), encoded by U53_RS14250. MetaNetX MNXR19990.
- ATP [cytosol] + Cu2+ [cytosol] + H2O [cytosol] -> ADP [cytosol] + Cu2+ [extracellular space] + H+ [cytosol] + phosphate [cytosol]. Copper export via ATPase (EC 3.6.3, 3.6.3.4), encoded by U53_RS14250. MetaNetX MNXR19990.
- ATP [cytosol] + H2O [cytosol] + potassium [extracellular space] -> ADP [cytosol] + H+ [extracellular space] + potassium [cytosol] + phosphate [cytosol]. H+/K+ Gastric/Non-Gastric P-ATPase And ABC ATPase (EC 3.6.3.10, 3.6.3.12), encoded by (U53_RS11895 or U53_RS15360) or (U53_RS15355 or U53_RS11900) or (U53_RS11890 or U53_RS15365). MetaNetX MNXR100657.
- potassium [extracellular space] <-> potassium [cytosol]. potassium transport via uniport reversible (facilitated diffusion), no gene assigned. MetaNetX MNXR3189.
- H+ [extracellular space] + potassium [cytosol] -> H+ [cytosol] + potassium [extracellular space]. potassium proton antiporter irreversible, encoded by U53_RS06690.
- potassium [cytosol] + Ammonium [extracellular space] -> potassium [extracellular space] + Ammonium [cytosol]. ammonium transport out via K+ antiport, encoded by U53_RS11705. MetaNetX MNXR83450.
- ATP [cytosol] + H2O [cytosol] + magnesium [extracellular space] -> ADP [cytosol] + H+ [cytosol] + magnesium [cytosol] + phosphate [cytosol]. magnesium transport via ABC system (EC 3.6.3.2), no gene assigned. MetaNetX MNXR3513.
- magnesium [cytosol] <-> magnesium [extracellular space]. magnesium transport in/out via permease (no H+), encoded by U53_RS13370 or U53_RS13220. MetaNetX MNXR3516.
- ATP [cytosol] + H2O [cytosol] + D-ribose [cytosol] -> ADP [cytosol] + H+ [cytosol] + phosphate [cytosol] + D-ribose [extracellular space]. D-ribose transport out via ABC system, encoded by unknown genes and U53_RS16300. MetaNetX MNXR69860.
- ATP [cytosol] + H2O [cytosol] + D-ribose [extracellular space] -> ADP [cytosol] + H+ [cytosol] + phosphate [cytosol] + D-ribose [cytosol]. D-ribose transport via ABC system (EC 3.6.3.17), encoded by (U53_RS16300 and unknown genes or U53_RS16305. MetaNetX MNXR69860.
- ATP [cytosol] + H2O [cytosol] + Thiamin [extracellular space] -> ADP [cytosol] + H+ [cytosol] + phosphate [cytosol] + Thiamin [cytosol]. thiamine transport via ABC system, no gene assigned. MetaNetX MNXR5051.
- Thiamin [cytosol] -> Thiamin [extracellular space]. Thiamine export via diffusion, no gene assigned.

Subsystem: Transport, extracellular